AGORA2 Klebsiella quasipneumoniae 700603: Vitamin B6 metabolism
Organism: Klebsiella quasipneumoniae 700603
15 reactions and 30 genes.
Reactions are grouped by the subsystem they have in other AGORA2 strains.

- D-Erythrose 4-phosphate + H2O + NAD+ ⇌ 4-Phospho-D-erythronate + 2 H+ + NADH in the cytoplasm. Erythrose 4-phosphate dehydrogenase (EC 1.2.1.72), encoded by 1276653.3.2442.peg.
- 4-Phospho-D-erythronate + NAD+ ⇌ H+ + NADH + 2-Oxo-3-hydroxy-4-phosphobutanoate in the cytoplasm. Erythronate 4-phosphate (4per) dehydrogenase (EC 1.1.1.290), encoded by 1276653.3.1073_4.peg or 1276653.3.1074_4.peg or 1276653.3.2978_4.peg or 1276653.3.3206_4.peg or 1276653.3.3542_4.peg or 1276653.3.3842_4.peg or 1276653.3.3909_4.peg or 1276653.3.443_3.peg.
- L-glutamate + 2-Oxo-3-hydroxy-4-phosphobutanoate ⇌ 2-Oxoglutarate + O-Phospho-4-hydroxy-L-threonine in the cytoplasm. O-Phospho-4-hydroxy-L-threonine:2-oxoglutarate aminotransferase (EC 2.6.1.52), encoded by 1276653.3.93.peg.
- H2O + O-Phospho-4-hydroxy-L-threonine → 4-Hydroxy-L-threonine + phosphate in the cytoplasm. 4-Hydroxy-L-threonine synthase (EC 4.2.3.1), encoded by KP700603_RS13155 or WP_002887863.1.
- NAD+ + O-Phospho-4-hydroxy-L-threonine ⇌ 2-Amino-3-oxo-4-phosphonooxybutyrate + H+ + NADH in the cytoplasm. NAD-dependent threonine 4-phosphate dehydrogenase (EC 1.1.1.262), encoded by 1276653.3.2635_6.peg or 1276653.3.2917_7.peg.
- 2-Amino-3-oxo-4-phosphonooxybutyrate + H+ → 3-Amino-2-oxopropyl phosphate + CO2 in the cytoplasm. 4-hydroxythreonine-4-phosphate dehydrogenase (EC 1.1.1.262), encoded by KP700603_RS11580 or KP700603_RS12940 or WP_004179336.1.
- 3-Amino-2-oxopropyl phosphate + 1-deoxy-D-xylulose 5-phosphate → 2 H2O + H+ + Pyridoxine 5-phosphate + phosphate in the cytoplasm. pyridoxine 5-phosphate synthase (EC 2.6.99.2), encoded by 1276653.3.484.peg.
- O2 + Pyridoxine 5-phosphate → Hydrogen peroxide + Pyridoxal 5-phosphate in the cytoplasm. Pyridoxine 5-Phosphate Oxidase (EC 1.4.3.5), encoded by 1276653.3.1502.peg.
- H2O + Pyridoxal 5-phosphate → phosphate + Pyridoxal in the cytoplasm. Pyridoxal 5-Phosphate Phosphatase (EC 3.1.3.74), encoded by 1276653.3.1204_16.peg.
- ATP + Pyridoxal → ADP + H+ + Pyridoxal 5-phosphate in the cytoplasm. Pyridoxal Kinase (EC 2.7.1.35), encoded by 1276653.3.1499_11.peg or 1276653.3.607_11.peg.
- NAD+ + Pyridoxine 5-phosphate → H+ + NADH + Pyridoxal 5-phosphate in the cytoplasm. pyridoxine 5-phosphate oxidase (anaerboic (EC 1.4.3.5), no gene assigned.
- NAD+ + O-Phospho-4-hydroxy-L-threonine ⇌ 3-Amino-2-oxopropyl phosphate + CO2 + NADH in the cytoplasm. 4-(phosphonooxy)threonine:NAD oxidoreductase, encoded by WP_004179336.1 or KP700603_RS12940 or KP700603_RS11580.
- ATP + Pyridoxamine → ADP + H+ + Pyridoxamine 5-phosphate in the cytoplasm. Pyridoxamine Kinase (EC 2.7.1.35), encoded by KP700603_RS18510 or KP700603_RS22935 or WP_004202858.1 or KP700603_RS13160 or KP700603_RS18180 or WP_002887853.1.
- H2O + O2 + Pyridoxamine 5-phosphate → Hydrogen peroxide + Ammonium + Pyridoxal 5-phosphate in the cytoplasm. Pyridoxamine 5-Phosphate Oxidase (EC 1.4.3.5), encoded by WP_004202860.1 or KP700603_RS18500.
- ATP + Pyridoxine → ADP + H+ + Pyridoxine 5-phosphate in the cytoplasm. Pyridoxine Kinase (EC 2.7.1.35), encoded by KP700603_RS18510 or WP_004202858.1 or KP700603_RS22935 or WP_002887853.1 or KP700603_RS13160 or KP700603_RS18180.

Genes: KP700603_RS13155, WP_002887863.1, KP700603_RS11580, KP700603_RS12940, WP_004179336.1, 1276653.3.2442.peg, 1276653.3.93.peg, 1276653.3.1502.peg, 1276653.3.484.peg, 1276653.3.1073_4.peg, 1276653.3.1074_4.peg, 1276653.3.2978_4.peg, 1276653.3.3206_4.peg, 1276653.3.3542_4.peg, 1276653.3.3842_4.peg, 1276653.3.3909_4.peg, 1276653.3.443_3.peg, 1276653.3.2635_6.peg, 1276653.3.2917_7.peg, WP_004202860.1, KP700603_RS18500, KP700603_RS18510, KP700603_RS22935, WP_004202858.1, KP700603_RS13160, KP700603_RS18180, WP_002887853.1, 1276653.3.1499_11.peg, 1276653.3.607_11.peg, 1276653.3.1204_16.peg